myb71 (jotech/gapseq): glycogen biosynthesis III (from alpha-maltose 1-phosphate)
Organism: an organism or community that the file does not name
5 reactions and 1 gene.

1. alpha-D-Glucose 1-phosphate 1,6-phosphomutase, EC 5.4.2.2
   Glucose-1-phosphate ⇌ D-glucose-6-phosphate  (cytosol)
   Genes: MYb71_1_62

2. D-Ribose 1,5-phosphomutase, EC 5.4.2.2
   Ribose 1-phosphate ⇌ ribose-5-phosphate  (cytosol)
   Genes: MYb71_1_62

3. alpha-D-Hexose 1-phosphate 1,6-phosphomutase, EC 5.4.2.2
   alpha-D-Hexose 1-phosphate ⇌ alpha-D-Hexose 6-phosphate  (cytosol)
   Genes: MYb71_1_62

4. alpha-D-glucose 1,6-phosphomutase, EC 5.4.2.2
   Glucose-1-phosphate ⇌ beta-D-Glucose 6-phosphate  (cytosol)
   Genes: MYb71_1_62

5. D-Ribose 1,5-phosphomutase, EC 5.4.2.2
   Ribose 1-phosphate ⇌ alpha-D-Ribose 5-phosphate  (cytosol)
   Genes: MYb71_1_62